One subsystem of AGORA2 Staphylococcus aureus subsp aureus str JKD6008, a genome-scale metabolic model of Staphylococcus aureus subsp aureus str JKD6008, version 2.01: 3 reactions and 2 genes.

1. 6, 7-Dihydropteridine Reductase, EC 1.5.1.34
   6,7-dihydrobiopterin + H+ + NADH -> NAD+ + 5,6,7,8-tetrahydrobiopterin  (cytosol)
   Genes: SAA6008_RS13985

2. GTP Cyclohydrolase I, EC 3.5.4.16
   GTP + H2O -> 7,8-dihydroneopterin 3-triphosphate(4-) + Formate + H+  (cytosol)
   Genes: 546342.4.600_2.peg

3. NADPH:6, 7-Dihydropteridine Oxidoreductase Ec:1.5.1.34
   6,7-dihydrobiopterin + H+ + NADPH -> NADP+ + 5,6,7,8-tetrahydrobiopterin  (cytosol)
   Genes: SAA6008_RS13985

Genes: SAA6008_RS13985, 546342.4.600_2.peg

Subsystem: Tetrahydrobiopterin metabolism